One subsystem of EhepatopenaeiTH1 (maureencarey/paradigm), a genome-scale metabolic model of an organism or community that the file does not name: 4 reactions and 1 gene.
The model file names no subsystems; reactions are grouped by the subsystem or pathway that their identifiers have in BiGG, VMH, KEGG or MetaCyc, so a group may be only a fragment of its pathway.

- ATP + Coniferonic acid (18:4(5Z,9Z,12Z,15Z)) + CoA => AMP + Coniferonyl-coa + H+ + Diphosphate in the cytosol. Coniferonic acid:CoA ligase (AMP-forming), encoded by EHP00_2001-t39_1-p1.
- ATP + CoA + Tetradecenoate (n-C14:1) => AMP + Diphosphate + Tetradecenoyl-CoA (n-C14:1CoA) in the cytosol. Fatty acid  CoA ligase  tetradecenoate (EC 6.2.1.3), encoded by EHP00_2001-t39_1-p1.
- ATP + CoA + Pinolenic acid (18:3(5Z,9Z,12Z)) => AMP + Pinolenyl-coa + Diphosphate in the cytosol. Pinolenic acid:CoA ligase (AMP-forming), encoded by EHP00_2001-t39_1-p1.
- ATP + CoA + Dodecanoate (n-C12:0) => AMP + Dodecanoyl-CoA (n-C12:0CoA) + Diphosphate in the cytosol. Long-Chain-Fatty-Acid Coenzyme A Ligase, no gene assigned.

Subsystem: Fatty Acid Metabolism